Organism: Bos taurus
Category: Metabolic

Description:
A triglyceride (TG, triacylglycerol, TAG, or triacylglyceride) is an ester derived from glycerol and three fatty acids. Triglycerides are the main constituents of body fat in humans and other animals, as well as vegetable fat. They are also present in the blood to enable the bidirectional transference of adipose fat and blood glucose from the liver, and are a major component of human skin oils (Wikipedia). De novo biosynthesis of triglycerides is also known as the phosphatidic acid pathway, and it is mainly associated with the liver and adipose tissue. All membrane-localized enzymes are coloured dark green in the image. First, dihydroxyacetone phosphate (or glycerone phosphate) from glycolysis is used by the cytosolic enzyme glycerol-3-phosphate dehydrogenase [NAD(+)] to synthesize sn-glycerol 3-phosphate. Second, the mitochondrial outer membrane enzyme glycerol-3-phosphate acyltransferase esterifies an acyl-group to the sn-1 position of sn-glycerol 3-phosphate to form 1-acyl-sn-glycerol 3-phosphate (lysophosphatidic acid or LPA). The next three steps are localized to the endoplasmic reticulum membrane. The enzyme 1-acyl-sn-glycerol-3-phosphate acyltransferase converts LPA into phosphatidic acid (1,2-diacyl-sn-glycerol 3-phosphate) by esterifying an acyl-group to the sn-2 position of the glycerol backbone. Next, magnesium-dependent phosphatidate phosphatase catalyzes the conversion of phosphatidic acid into diacylglycerol. Last, the enzyme diacylglycerol O-acyltransferase synthesizes triacylglycerol from diacylglycerol and a fatty acyl-CoA.

Reactions:
1. NADH + Dihydroxyacetone phosphate + Hydrogen Ion => NAD + Glycerol 3-phosphate; catalysed by Glycerol-3-phosphate dehydrogenase [NAD(+)], cytoplasmic (GPD1)
2. Docosanoyl-CoA + Glycerol 3-phosphate => Coenzyme A + LPA(22:0/0:0); catalysed by Dihydroxyacetone phosphate acyltransferase (GNPAT)
3. Transport: LPA(22:0/0:0) [Mitochondrial Outer Membrane] => LPA(22:0/0:0) [Endoplasmic Reticulum Membrane]
4. Anteisoheneicosanoyl-CoA + LPA(22:0/0:0) => Coenzyme A + PA(22:0/a-21:0); catalysed by 1-acyl-sn-glycerol-3-phosphate acyltransferase alpha (AGPAT1)
5. Water + PA(22:0/a-21:0) => DG(22:0/a-21:0/0:0) + Phosphate; catalysed by Lipin 1 (LPIN1)
6. DG(22:0/a-21:0/0:0) + Isopentadecanoyl-CoA => Coenzyme A + TG(22:0/a-21:0/i-15:0); catalysed by Diacylglycerol O-acyltransferase 1 (DGAT1)

Linked pathways:
Glycolysis via Dihydroxyacetone phosphate

Proteins:
Glycerol-3-phosphate dehydrogenase [NAD(+)], cytoplasmic (GPD1, Q5EA88); Dihydroxyacetone phosphate acyltransferase (GNPAT, A4IF87); Lipin 1 (LPIN1, E1BPE8); Diacylglycerol O-acyltransferase 1 (DGAT1, Q8MK44); 1-acyl-sn-glycerol-3-phosphate acyltransferase alpha (AGPAT1, Q95JH2)

Metabolites:
Anteisoheneicosanoyl-CoA; Coenzyme A; DG(22:0/a-21:0/0:0); Dihydroxyacetone phosphate; Docosanoyl-CoA; Glycerol 3-phosphate; Hydrogen Ion; Isopentadecanoyl-CoA; LPA(22:0/0:0); NAD; NADH; PA(22:0/a-21:0); Phosphate; TG(22:0/a-21:0/i-15:0); Water

Pathway: De Novo Triacylglycerol Biosynthesis TG(22:0/a-21:0/i-15:0) (SMP0109966, PW111009)